One subsystem of I48 (AGStecher/OMM12-Resource), a genome-scale metabolic model of Bacteroides caecimuris: 22 reactions and 1 gene.

reaction | equation | compartment | EC | gene rule | PMID
ATP:cytidine 5'-phosphotransferase | ATP + Cytidine → H+ + ADP + CMP | cytosol | 2.7.1.48 | QQR17995_1 | -
UTP:cytidine 5'-phosphotransferase | UTP + Cytidine → H+ + UDP + CMP | cytosol | 2.7.1.48 | QQR17995_1 | -
GTP:cytidine 5'-phosphotransferase | GTP + Cytidine → H+ + GDP + CMP | cytosol | 2.7.1.48 | QQR17995_1 | -
ITP:cytidine 5'-phosphotransferase | Cytidine + ITP → H+ + CMP + IDP | cytosol | 2.7.1.48 | QQR17995_1 | -
dATP:cytidine 5'-phosphotransferase | Cytidine + dATP → H+ + CMP + dADP | cytosol | 2.7.1.48 | QQR17995_1 | -
Cytidine aminohydrolase | H+ + H2O + Cytidine → NH3 + Uridine | cytosol | 3.5.4.5, 3.5.4.14 | - | -
ATP:uridine 5'-phosphotransferase | ATP + Uridine → H+ + ADP + UMP | cytosol | 2.7.1.48 | QQR17995_1 | -
UTP:uridine 5'-phosphotransferase | UTP + Uridine → H+ + UDP + UMP | cytosol | 2.7.1.48 | QQR17995_1 | -
GTP:uridine 5'-phosphotransferase | GTP + Uridine → H+ + UMP + GDP | cytosol | 2.7.1.48 | QQR17995_1 | -
ITP:uridine 5'-phosphotransferase | ITP + Uridine → H+ + UMP + IDP | cytosol | 2.7.1.48 | QQR17995_1 | -
dATP:uridine 5'-phosphotransferase | Uridine + dATP → H+ + UMP + dADP | cytosol | 2.7.1.48 | QQR17995_1 | -
dGTP:uridine 5'-phosphotransferase | Uridine + dGTP → H+ + UMP + dGDP | cytosol | 2.7.1.48 | QQR17995_1 | -
dTTP:uridine 5'-phosphotransferase | Uridine + TTP → H+ + UMP + dTDP | cytosol | 2.7.1.48 | QQR17995_1 | -
dCTP:uridine 5'-phosphotransferase | Uridine + dCTP → H+ + UMP + dCDP | cytosol | 2.7.1.48 | QQR17995_1 | -
dUTP:uridine 5'-phosphotransferase | Uridine + dUTP → H+ + UMP + dUDP | cytosol | 2.7.1.48 | QQR17995_1 | -
dGTP:cytidine 5'-phosphotransferase | Cytidine + dGTP → H+ + CMP + dGDP | cytosol | 2.7.1.48 | QQR17995_1 | -
dTTP:cytidine 5'-phosphotransferase | Cytidine + TTP → H+ + CMP + dTDP | cytosol | 2.7.1.48 | QQR17995_1 | -
dCTP:cytidine 5'-phosphotransferase | Cytidine + dCTP → H+ + CMP + dCDP | cytosol | 2.7.1.48 | QQR17995_1 | -
dUTP:cytidine 5'-phosphotransferase | Cytidine + dUTP → H+ + CMP + dUDP | cytosol | 2.7.1.48 | QQR17995_1 | -
Deoxycytidine aminohydrolase | H+ + H2O + Deoxycytidine → NH3 + Deoxyuridine | cytosol | 3.5.4.5, 3.5.4.14 | - | -
5'-deoxy-5-fluorocytidine aminohydrolase | H+ + H2O + 5'-Deoxy-5-fluorocytidine → NH3 + Doxifluridine | cytosol | 3.5.4.5, 3.5.4.14 | - | -
ATP:5-fluorouridine 5'-phosphotransferase | ATP + 5-Fluorouridine → ADP + 5-Fluorouridine monophosphate | cytosol | 2.7.1.48 | QQR17995_1 | -

Subsystem: pyrimidine ribonucleosides salvage I